One subsystem of Path2Models BMID000000142094, a genome-scale metabolic model of Bacillus subtilis QB928: 31 reactions and 35 genes.
The model assigns no subsystems; reactions are grouped by the KEGG pathway of their KEGG reaction, so a group may be only a fragment of its pathway. Arrows are two-way because the pipeline did not curate directions.

- H2O + L-glutamine zwitterion + 5-phosphoribosyl diphosphate ⇌ diphosphate(3-) + 5-phosphonato-D-ribosylaminium(1-) + L-glutamate in the intracellular. 5-phosphoribosylamine:diphosphate phospho-alpha-D-ribosyltransferase (glutamate-amidating) (EC 2.4.2.14), encoded by B657_06490.
- H2O + 2 ATP + L-glutamine zwitterion + bicarbonate ⇌ 2 H(+) + carbamoyl phosphate(2-) + 2 ADP + L-glutamate + phosphate in the intracellular. hydrogen-carbonate:L-glutamine amido-ligase (ADP-forming, carbamate-phosphorylating) (EC 6.3.5.5), encoded by B657_11230 or B657_11240 or B657_15510 or B657_15520.
- H(+) + N-carbamoyl-L-aspartate(2-) + phosphate ⇌ carbamoyl phosphate(2-) + L-aspartate(1-) in the intracellular. carbamoyl-phosphate:L-aspartate carbamoyltransferase (EC 2.1.3.2), encoded by B657_15490.
- H(+) + IMP(2-) + L-aspartate(1-) + GTP ⇌ 2 H(+) + GDP(2-) + N(6)-(1,2-dicarboxylatoethyl)-AMP(4-) + phosphate in the intracellular. IMP:L-aspartate ligase (GDP-forming) (EC 6.3.4.4), encoded by B657_40420.
- AMP + fumarate(2-) ⇌ N(6)-(1,2-dicarboxylatoethyl)-AMP(4-) in the intracellular. N6-(1,2-dicarboxyethyl)AMP AMP-lyase (fumarate-forming) (EC 4.3.2.2), encoded by B657_06440.
- H2O + ATP + L-glutamine zwitterion + L-aspartate(1-) ⇌ H(+) + diphosphate(3-) + AMP + L-asparagine zwitterion + L-glutamate in the intracellular. L-aspartate:L-glutamine amido-ligase (AMP-forming) (EC 6.3.5.4), encoded by B657_10790 or B657_30540 or B657_39920 or B657_02690 or B657_23580 or B657_18450.
- NH4(+) + L-aspartate(1-) ⇌ L-asparagine zwitterion + H2O in the intracellular. L-Asparagine amidohydrolase (EC 3.5.1.1, 3.5.1.38, 3.5.5.4), encoded by B657_02690 or B657_23580 or B657_10790 or B657_30540 or B657_39920.
- H(+) + diphosphate(3-) + AMP + L-asparagine zwitterion ⇌ NH4(+) + ATP + L-aspartate(1-) in the intracellular. L-aspartate:ammonia ligase (AMP-forming) (EC 6.3.1.1, 6.3.5.4), encoded by B657_02690 or B657_10790 or B657_23580 or B657_30540 or B657_39920.
- D-aspartate(1-) ⇌ L-aspartate(1-) in the intracellular. aspartate racemase (EC 5.1.1.13), encoded by B657_34430.
- H2O + dioxygen + L-aspartate(1-) ⇌ NH4(+) + hydrogen peroxide + oxaloacetate in the intracellular. L-Aspartic acid:oxygen oxidoreductase (deaminating) (EC 1.4.3.15, 1.4.3.16, 1.4.3.2), encoded by B657_27870.
- NH4(+) + fumarate(2-) ⇌ L-aspartate(1-) in the intracellular. L-Aspartate ammonia-lyase (EC 3.5.1.38, 4.3.1.1), encoded by B657_23570.
- oxaloacetate + L-glutamate ⇌ 2-oxoglutarate + L-aspartate(1-) in the intracellular. L-Aspartate:2-oxoglutarate aminotransferase (EC 2.6.1.1), encoded by B657_09570 or B657_22370.
- H(+) + 2-oxoglutarate + L-glutamine zwitterion + NADPH ⇌ NADP(+) + 2 L-glutamate in the intracellular. L-Glutamate:NADP+ oxidoreductase (transaminating) (EC 1.4.1.13), encoded by B657_18450 or B657_09570 or B657_22370 or B657_22960 or B657_10790 or B657_30540 or B657_39920.
- H(+) + NADH(2-) + 2-oxoglutarate + L-glutamine zwitterion ⇌ NAD(+) + 2 L-glutamate in the intracellular. L-glutamate:NAD+ oxidoreductase (transaminating) (EC 1.4.1.14), encoded by B657_18450 or B657_09570 or B657_22370 or B657_22960 or B657_10790 or B657_30540 or B657_39920.
- H2O + NAD(+) + L-glutamate ⇌ H(+) + NADH(2-) + NH4(+) + 2-oxoglutarate in the intracellular. L-glutamate:NAD+ oxidoreductase (deaminating) (EC 1.4.1.2, 1.4.1.3, 1.4.1.4), encoded by B657_22960 or B657_09570 or B657_18450 or B657_22370.
- 4-oxobutanoate + L-glutamate ⇌ 4-aminobutanoate + 2-oxoglutarate in the intracellular. 4-aminobutanoate:2-oxoglutarate aminotransferase (EC 2.6.1.19), encoded by B657_03900.
- 4-oxobutanoate + L-alanine zwitterion ⇌ 4-aminobutanoate + pyruvate in the intracellular. 4-aminobutyrate transaminase (pyruvate dependent) (EC 2.6.1.-, 2.6.1.96), encoded by B657_03900.
- H2O + L-alanine zwitterion + NAD(+) ⇌ H(+) + NADH(2-) + NH4(+) + pyruvate in the intracellular. L-Alanine:NAD+ oxidoreductase (deaminating) (EC 1.4.1.1), encoded by B657_31930.
- 2 H(+) + NADH(2-) + succinate(2-) ⇌ 4-oxobutanoate + H2O + NAD(+) in the intracellular. Succinate-semialdehyde:NAD+ oxidoreductase (EC 1.2.1.16, 1.2.1.24), encoded by B657_03910.
- 2 H2O + (S)-1-pyrroline-5-carboxylate + NAD(+) ⇌ H(+) + NADH(2-) + L-glutamate in the intracellular. (S)-1-pyrroline-5-carboxylate:NAD+ oxidoreductase (EC 1.5.1.-, 1.5.1.12), encoded by B657_03210 or B657_37780.
- H(+) + L-glutamine zwitterion + ADP + phosphate ⇌ NH4(+) + ATP + L-glutamate in the intracellular. L-Glutamate:ammonia ligase (ADP-forming) (EC 6.3.1.2), encoded by B657_17460 or B657_02430 or B657_14830.
- H2O + L-glutamine zwitterion ⇌ NH4(+) + L-glutamate in the intracellular. L-Glutamine amidohydrolase (EC 1.4.1.13, 1.4.7.1, 3.5.1.2, 3.5.1.38, 4.3.3.6, 6.3.5.4, 6.3.5.5), encoded by B657_02430 or B657_14830 or B657_17460.
- 2 H2O + (S)-1-pyrroline-5-carboxylate + NADP(+) ⇌ H(+) + NADPH + L-glutamate in the intracellular. (S)-1-pyrroline-5-carboxylate:NADP+ oxidoreductase (EC 1.5.1.12), encoded by B657_03210 or B657_37780.
- L-glutamine zwitterion + beta-D-fructofuranose 6-phosphate(2-) ⇌ 2-ammonio-2-deoxy-D-glucopyranose 6-phosphate(1-) + L-glutamate in the intracellular. L-glutamine:D-fructose-6-phosphate isomerase (deaminating) (EC 2.6.1.16), encoded by B657_01780 or B657_01900 or B657_02360 or B657_09650 or B657_35020.
- H2O + NADP(+) + L-glutamate ⇌ H(+) + NH4(+) + 2-oxoglutarate + NADPH in the intracellular. L-Glutamate:NADP+ oxidoreductase (deaminating) (EC 1.4.1.13, 1.4.1.2, 1.4.1.3, 1.4.1.4), encoded by B657_09570 or B657_18450 or B657_22370 or B657_22960.
- pyruvate + L-glutamate ⇌ 2-oxoglutarate + L-alanine zwitterion in the intracellular. L-Alanine:2-oxoglutarate aminotransferase (EC 2.6.1.2), encoded by B657_31930 or B657_09570 or B657_22370.
- pyruvate + glycine ⇌ L-alanine zwitterion + glyoxylate in the intracellular. L-Alanine:glyoxylate aminotransferase (EC 2.6.1.44), encoded by B657_31930.
- pyruvate + L-aspartate(1-) ⇌ L-alanine zwitterion + oxaloacetate in the intracellular. L-alanine:oxaloacetate aminotransferase (EC 2.6.1.12), encoded by B657_31930.
- 2 H(+) + succinate(2-) + NADPH ⇌ 4-oxobutanoate + H2O + NADP(+) in the intracellular. Succinate-semialdehyde:NADP+ oxidoreductase (EC 1.2.1.16, 1.2.1.79), encoded by B657_03910.
- H(+) + diphosphate(3-) + AMP + (N(omega)-L-arginino)succinate(1-) ⇌ L-citrulline zwitterion + ATP + L-aspartate(1-) in the intracellular. L-Citrulline:L-aspartate ligase (AMP-forming) (EC 6.3.4.5), encoded by B657_29450.
- L-argininium(1+) + fumarate(2-) ⇌ (N(omega)-L-arginino)succinate(1-) in the intracellular. 2-(Nomega-L-arginino)succinate arginine-lyase (fumarate-forming) (EC 4.3.2.1), encoded by B657_29440.

Genes: B657_06490, B657_06440, B657_40420, B657_11230, B657_11240, B657_15510, B657_15520, B657_15490, B657_10790, B657_30540, B657_39920, B657_02690, B657_23580, B657_18450, B657_34430, B657_27870, B657_09570, B657_22370, B657_29450, B657_23570, B657_29440, B657_31930, B657_03910, B657_22960, B657_03900, B657_17460, B657_02430, B657_14830, B657_03210, B657_37780, B657_01780, B657_01900, B657_02360, B657_09650, B657_35020

Subsystem: Alanine, aspartate and glutamate metabolism